Cardiolipin Biosynthesis CL(i-13:0/a-17:0/a-21:0/i-22:0) (SMP0055998, PW056916)

Organism: Homo sapiens
Category: Metabolite Pathway / Disease

Description:
Cardiolipin (CL) is an important component of the inner mitochondrial membrane where it constitutes about 20% of the total lipid composition. It is essential for the optimal function of numerous enzymes that are involved in mitochondrial energy metabolism. (Wikipedia) Cardiolipin biosynthesis occurs mainly in the mitochondria, but there also exists an alternative synthesis route for CDP-diacylglycerol that takes place in the endoplasmic reticulum. This second route may supplement this pathway. All membrane-localized enzymes are coloured dark green in the image. First, dihydroxyacetone phosphate (or glycerone phosphate) from glycolysis is used by the cytosolic enzyme glycerol-3-phosphate dehydrogenase [NAD(+)] to synthesize sn-glycerol 3-phosphate. Second, the mitochondrial outer membrane enzyme glycerol-3-phosphate acyltransferase esterifies an acyl-group to the sn-1 position of sn-glycerol 3-phosphate to form 1-acyl-sn-glycerol 3-phosphate (lysophosphatidic acid or LPA). Third, the enzyme 1-acyl-sn-glycerol-3-phosphate acyltransferase converts LPA into phosphatidic acid (PA or 1,2-diacyl-sn-glycerol 3-phosphate) by esterifying an acyl-group to the sn-2 position of the glycerol backbone. PA is then transferred to the inner mitochondrial membrane to continue cardiolipin synthesis. Fourth, magnesium-dependent phosphatidate cytidylyltransferase catalyzes the conversion of PA into CDP-diacylglycerol. Fifth, CDP-diacylglycerol--glycerol-3-phosphate 3-phosphatidyltransferase synthesizes phosphatidylglycerophosphate (PGP). Sixth, phosphatidylglycerophosphatase and protein-tyrosine phosphatase dephosphorylates PGP to form phosphatidylglycerol (PG). Last, cardiolipin synthase catalyzes the synthesis of cardiolipin by transferring a phosphatidyl group from a second CDP-diacylglycerol to PG. It requires a divalent metal cation cofactor. Newly synthesized cardiolipins undergo remodeling, a process carried out by the enzyme tafazzin. A mutated tafazzin gene disrupts this post-synthetic remodeling and causes Barth syndrome (BTHS), an X-linked human disease (PMID: 16973164). BTHS patients seem to lack acyl specificity and consequently, many potential cardiolipin species can exist (PMID: 16226238).

Reactions and transport:
1. NADH + Dihydroxyacetone phosphate + Hydrogen Ion => NAD + Glycerol 3-phosphate; enzyme: Glycerol-3-phosphate dehydrogenase [NAD(+)], cytoplasmic (GPD1)
2. Isotridecanoyl-CoA + Glycerol 3-phosphate => Coenzyme A + LPA(i-13:0/0:0); enzyme: Glycerol-3-phosphate acyltransferase 1, mitochondrial (GPAM)
3. Anteisoheptadecanoyl-CoA + LPA(i-13:0/0:0) => Coenzyme A + PA(i-13:0/a-17:0); enzyme: 1-acyl-sn-glycerol-3-phosphate acyltransferase epsilon (AGPAT5)
4. Cytidine triphosphate + PA(i-13:0/a-17:0) => CDP-DG(i-13:0/a-17:0) + Pyrophosphate; enzyme: Phosphatidate cytidylyltransferase 2 (CDS2); EC 2.7.7.41
5. CDP-DG(i-13:0/a-17:0) + Glycerol 3-phosphate => Cytidine monophosphate + PGP(i-13:0/a-17:0); enzyme: CDP-diacylglycerol--glycerol-3-phosphate 3-phosphatidyltransferase, mitochondrial (PGS1); EC 2.7.8.5
6. Water + PGP(i-13:0/a-17:0) => PG(i-13:0/a-17:0) + Phosphate; enzyme: Phosphatidylglycerophosphatase and protein-tyrosine phosphatase 1 (PTPMT1)
7. CDP-DG(a-21:0/i-22:0) + PG(i-13:0/a-17:0) => Cytidine monophosphate + CL(i-13:0/a-17:0/a-21:0/i-22:0); enzyme: Cardiolipin synthase (CRLS1)

Linked pathways:
Glycolysis via Dihydroxyacetone phosphate

Proteins:
Phosphatidate cytidylyltransferase 2 (CDS2, O95674); Cardiolipin synthase (CRLS1, Q9UJA2); CDP-diacylglycerol--glycerol-3-phosphate 3-phosphatidyltransferase, mitochondrial (PGS1, Q32NB8); Glycerol-3-phosphate acyltransferase 1, mitochondrial (GPAM, Q9HCL2); Glycerol-3-phosphate dehydrogenase [NAD(+)], cytoplasmic (GPD1, P21695); Phosphatidylglycerophosphatase and protein-tyrosine phosphatase 1 (PTPMT1, Q8WUK0); 1-acyl-sn-glycerol-3-phosphate acyltransferase epsilon (AGPAT5, Q9NUQ2)

Metabolites:
Anteisoheptadecanoyl-CoA; CDP-DG(a-21:0/i-22:0); CDP-DG(i-13:0/a-17:0); CL(i-13:0/a-17:0/a-21:0/i-22:0); Coenzyme A; Cytidine monophosphate; Cytidine triphosphate; Dihydroxyacetone phosphate; Glycerol 3-phosphate; Hydrogen Ion; Isotridecanoyl-CoA; LPA(i-13:0/0:0); NAD; NADH; PA(i-13:0/a-17:0); PG(i-13:0/a-17:0); PGP(i-13:0/a-17:0); Phosphate; Pyrophosphate; Water

References:
PMID 16678169, PMID 21173190, PMID 22409430, PMID 18238778, PMID 16460752, PMID 24549054, PMID 7772607, PMID 14702039, PMID 17974005